Organism: Escherichia coli
Category: Metabolic

Summary
Phospholipids are membrane components in E. coli. The major phospholipids of E. coli are phosphatidylethanolamine, phosphatidylglycerol and cardiolipin. All phospholipids contain sn-glycerol-3-phosphate esterified with fatty acids at the sn-1 and sn-2 positions. The reaction starts from a glycerone phosphate (dihydroxyacetone phosphate) produced in glycolysis. The glycerone phosphate is transformed to a sn-glycerol 3-phosphate (glycerol 3 phosphate) by NADPH driven glycerol-3-phosphate dehydrogenase. Sn-glycerol 3-phosphate is transformed to a 1-acyl-sn-glycerol 3-phosphate(1-oleyl-2-lyso-phosphatidate , 1-palmitoylglycerol 3-phosphate , 1-stearoyl-sn-glycerol 3-phosphate). This can be achieve by a sn-glycerol-3-phosphate 1-0-acyltransferase that interacts either with a long-chain acyl-CoA or with an acyl-[acp]. The 1-acyl-sn-glycerol 3-phosphate is transformed into a 1,2-diacyl-sn-glycerol 3-phosphate through a 1-acylglycerol-3-phosphate O-acyltransferase. This compound is then converted into a CPD-diacylglycerol through a CTP (phosphatidate cytididyltransferase. CPD-diacylglycerol can be transformed either to a L-1-phosphatidylserine or a L-1-phosphatidylglycerol-phosphate through a phosphatidylserine synthase or a phosphatidylglycerophosphate synthase respectively. The L-1-phosphatidylserine transforms into L-1-phosphatidylethanolamine through a phosphatidylserine decarboxylase, o the other hand L-1-phosphatidylglycerol-phosphate gets transformed into a L-1-phosphatidyl-glycerol through a phosphatidylglycerophosphatase. These 2 products combines produce a cardiolipin and a ethanolamine. The L-1 phosphatidyl-glycerol can also interact with cardiolipin synthase resulting in a glycerol and a cardiolipin.

References
PMID 26443744

Pathway: Phospholipid Biosynthesis CL(14:1(9Z)/14:1(11Z)/16:0/18:1(11Z)) (PW759675)